Lactocaseibacillus rhamnosus GG ATCC53103 (LGG) (RLChang-Lab/iGR413-LGG): Transport
Organism: an organism or community that the file does not name
137 reactions and 107 genes.

1. Octadecanoic acid (in) <=> Octadecanoic acid (out)
   Octadecanoate (n-C18:0) [cytosol] <=> Octadecanoate (n-C18:0) [extracellular]

2. Transport of Adenosine
   Adenosine [extracellular] <=> Adenosine [cytosol]

3. Bicarbonate transporter
   Bicarbonate [extracellular] => Bicarbonate [cytosol]

4. CO2 (in) <=> CO2 (out)
   CO2 [cytosol] <=> CO2 [extracellular]

5. H2O (in) <=> H2O (out)
   H2O [cytosol] <=> H2O [extracellular]

6. Acetaldehyde (in) <=> Acetaldehyde (out)
   Acetaldehyde [cytosol] <=> Acetaldehyde [extracellular]

7. L-alanyl-L-aspartate transport via ABC system
   H2O [cytosol] + ATP [cytosol] + L-alanyl-L-aspartate [extracellular] => ADP [cytosol] + Phosphate [cytosol] + H+ [cytosol] + L-alanyl-L-aspartate [cytosol]
   Genes: A0A7S7FQ30 or A0A7S7JHF6 or A0A809NF61 or A0A7S7JHK9 or A0A7S7JGR7 or A0A809N3K1 or A0A7S7FMA0 or A0A809MW03 or Acetyltransferase or A0A7S7FPK3 or A0A809NEN4 or A0A809N0G2 or C7TD59 or A0A345U3A4 or A0A7S7FQG2 or A0A7S7FPX9

8. L-alanyl-L-glutamine transport via ABC system
   H2O [cytosol] + ATP [cytosol] + L-alanyl-L-glutamine [extracellular] => ADP [cytosol] + Phosphate [cytosol] + H+ [cytosol] + L-alanyl-L-glutamine [cytosol]
   Genes: A0A7S7FQ30 or A0A7S7JHF6 or A0A809NF61 or A0A7S7JHK9 or A0A7S7JGR7 or A0A809N3K1 or A0A7S7FMA0 or A0A809MW03 or Acetyltransferase or A0A7S7FPK3 or A0A809NEN4 or A0A809N0G2 or C7TD59 or A0A345U3A4 or A0A7S7FQG2 or A0A7S7FPX9

9. L-alanyl-L-glutamate transport via ABC system
   H2O [cytosol] + ATP [cytosol] + L-alanyl-L-glutamate [extracellular] => ADP [cytosol] + Phosphate [cytosol] + H+ [cytosol] + L-alanyl-L-glutamate [cytosol]
   Genes: A0A7S7FQ30 or A0A7S7JHF6 or A0A809NF61 or A0A7S7JHK9 or A0A7S7JGR7 or A0A809N3K1 or A0A7S7FMA0 or A0A809MW03 or Acetyltransferase or A0A7S7FPK3 or A0A809NEN4 or A0A809N0G2 or C7TD59 or A0A345U3A4 or A0A7S7FQG2 or A0A7S7FPX9

10. L-alanylglycine transport via ABC system
   H2O [cytosol] + ATP [cytosol] + L-alanylglycine [extracellular] => ADP [cytosol] + Phosphate [cytosol] + H+ [cytosol] + L-alanylglycine [cytosol]
   Genes: A0A7S7FQ30 or A0A7S7JHF6 or A0A809NF61 or A0A7S7JHK9 or A0A7S7JGR7 or A0A809N3K1 or A0A7S7FMA0 or A0A809MW03 or Acetyltransferase or A0A7S7FPK3 or A0A809NEN4 or A0A809N0G2 or C7TD59 or A0A345U3A4 or A0A7S7FQG2 or A0A7S7FPX9

11. L-alanyl-L-histidine transport via ABC system
   H2O [cytosol] + ATP [cytosol] + L-alanyl-L-histidine [extracellular] => ADP [cytosol] + Phosphate [cytosol] + H+ [cytosol] + L-alanyl-L-histidine [cytosol]
   Genes: A0A7S7FQ30 or A0A7S7JHF6 or A0A809NF61 or A0A7S7JHK9 or A0A7S7JGR7 or A0A809N3K1 or A0A7S7FMA0 or A0A809MW03 or Acetyltransferase or A0A7S7FPK3 or A0A809NEN4 or A0A809N0G2 or C7TD59 or A0A345U3A4 or A0A7S7FQG2 or A0A7S7FPX9

12. L-alanyl-L-leucine transport via ABC system
   H2O [cytosol] + ATP [cytosol] + L-alanyl-L-leucine [extracellular] => ADP [cytosol] + Phosphate [cytosol] + H+ [cytosol] + L-alanyl-L-leucine [cytosol]
   Genes: A0A7S7FQ30 or A0A7S7JHF6 or A0A809NF61 or A0A7S7JHK9 or A0A7S7JGR7 or A0A809N3K1 or A0A7S7FMA0 or A0A809MW03 or Acetyltransferase or A0A7S7FPK3 or A0A809NEN4 or A0A809N0G2 or C7TD59 or A0A345U3A4 or A0A7S7FQG2 or A0A7S7FPX9

13. L-alanyl-L-threonine transport via ABC system
   H2O [cytosol] + ATP [cytosol] + L-alanyl-L-threonine [extracellular] => ADP [cytosol] + Phosphate [cytosol] + H+ [cytosol] + L-alanyl-L-threonine [cytosol]
   Genes: A0A7S7FQ30 or A0A7S7JHF6 or A0A809NF61 or A0A7S7JHK9 or A0A7S7JGR7 or A0A809N3K1 or A0A7S7FMA0 or A0A809MW03 or Acetyltransferase or A0A7S7FPK3 or A0A809NEN4 or A0A809N0G2 or C7TD59 or A0A345U3A4 or A0A7S7FQG2 or A0A7S7FPX9

14. Allatoin transport in via proton symport
   H+ [extracellular] + Allantoin [extracellular] <=> H+ [cytosol] + Allantoin [cytosol]
   Genes: A0A7S7FNV4

15. arbutin transport via PEP:Pyr PTS
   Phosphoenolpyruvate [cytosol] + Arbutin [extracellular] => Pyruvate [cytosol] + Arbutin 6-phosphate [cytosol]
   Genes: A0A7S7FRC9

16. arsenite transport via diffusion
   arsenite [extracellular] <=> arsenite [cytosol]
   Genes: A0A7S7FSD1

17. Arsenate transport via permease
   arsenate [extracellular] <=> arsenate [cytosol]
   Genes: A0A7S7FSD1

18. cellobiose transport via PEPPyr PTS
   Phosphoenolpyruvate [cytosol] + Cellobiose [extracellular] => Pyruvate [cytosol] + 6-Phospho-beta-D-glucosyl-(1,4)-D-glucose [cytosol]
   Genes: A0A7S7JG84 or A0A7S7FM93

19. L-cysteinylglycine transport via ABC system
   H2O [cytosol] + ATP [cytosol] + L-cysteinylglycine [extracellular] => ADP [cytosol] + Phosphate [cytosol] + H+ [cytosol] + L-cysteinylglycine [cytosol]
   Genes: A0A7S7FQ30 or A0A7S7JHF6 or A0A809NF61 or A0A7S7JHK9 or A0A7S7JGR7 or A0A809N3K1 or A0A7S7FMA0 or A0A809MW03 or Acetyltransferase or A0A7S7FPK3 or A0A809NEN4 or A0A809N0G2 or C7TD59 or A0A345U3A4 or A0A7S7FQG2 or A0A7S7FPX9

20. sn-Glycerol 3-phosphate transport via ABC system, EC 3.6.3.20
   H2O [cytosol] + ATP [cytosol] + Glycerol 3-phosphate [extracellular] => ADP [cytosol] + Phosphate [cytosol] + H+ [cytosol] + Glycerol 3-phosphate [cytosol]
   Genes: A0A809NI33 or A0A7S7JHK2 or A0A7S7FSA0

21. Gly-Cys ABC transporter
   H2O [cytosol] + ATP [cytosol] + Gly-Cys [extracellular] => ADP [cytosol] + Phosphate [cytosol] + H+ [cytosol] + Gly-Cys [cytosol]
   Genes: A0A7S7FQ30 or A0A7S7JHF6 or A0A809NF61 or A0A7S7JHK9 or A0A7S7JGR7 or A0A809N3K1 or A0A7S7FMA0 or A0A809MW03 or Acetyltransferase or A0A7S7FPK3 or A0A809NEN4 or A0A809N0G2 or C7TD59 or A0A345U3A4 or A0A7S7FQG2 or A0A7S7FPX9

22. Glycyl-L-glutamine transport via ABC system
   H2O [cytosol] + ATP [cytosol] + Glycyl-L-glutamine [extracellular] => ADP [cytosol] + Phosphate [cytosol] + H+ [cytosol] + Glycyl-L-glutamine [cytosol]
   Genes: A0A7S7FQ30 or A0A7S7JHF6 or A0A809NF61 or A0A7S7JHK9 or A0A7S7JGR7 or A0A809N3K1 or A0A7S7FMA0 or A0A809MW03 or Acetyltransferase or A0A7S7FPK3 or A0A809NEN4 or A0A809N0G2 or C7TD59 or A0A345U3A4 or A0A7S7FQG2 or A0A7S7FPX9

23. Glycyl-L-glutamate transport via ABC system
   H2O [cytosol] + ATP [cytosol] + Glycyl-L-glutamate [extracellular] => ADP [cytosol] + Phosphate [cytosol] + H+ [cytosol] + Glycyl-L-glutamate [cytosol]
   Genes: A0A7S7FQ30 or A0A7S7JHF6 or A0A809NF61 or A0A7S7JHK9 or A0A7S7JGR7 or A0A809N3K1 or A0A7S7FMA0 or A0A809MW03 or Acetyltransferase or A0A7S7FPK3 or A0A809NEN4 or A0A809N0G2 or C7TD59 or A0A345U3A4 or A0A7S7FQG2 or A0A7S7FPX9

24. Glycyl-L-methionine transport via ABC system
   H2O [cytosol] + ATP [cytosol] + Glycyl-L-methionine [extracellular] => ADP [cytosol] + Phosphate [cytosol] + H+ [cytosol] + Glycyl-L-methionine [cytosol]
   Genes: A0A7S7FQ30 or A0A7S7JHF6 or A0A809NF61 or A0A7S7JHK9 or A0A7S7JGR7 or A0A809N3K1 or A0A7S7FMA0 or A0A809MW03 or Acetyltransferase or A0A7S7FPK3 or A0A809NEN4 or A0A809N0G2 or C7TD59 or A0A345U3A4 or A0A7S7FQG2 or A0A7S7FPX9

25. Glycyl-L-phenylalanine transport via ABC system
   H2O [cytosol] + ATP [cytosol] + Glycylphenylalanine [extracellular] => ADP [cytosol] + Phosphate [cytosol] + H+ [cytosol] + Glycylphenylalanine [cytosol]
   Genes: A0A7S7FQ30 or A0A7S7JHF6 or A0A809NF61 or A0A7S7JHK9 or A0A7S7JGR7 or A0A809N3K1 or A0A7S7FMA0 or A0A809MW03 or Acetyltransferase or A0A7S7FPK3 or A0A809NEN4 or A0A809N0G2 or C7TD59 or A0A345U3A4 or A0A7S7FQG2 or A0A7S7FPX9

26. Glycyl-L-proline transport via ABC system
   H2O [cytosol] + ATP [cytosol] + Glycylproline [extracellular] => ADP [cytosol] + Phosphate [cytosol] + H+ [cytosol] + Glycylproline [cytosol]
   Genes: A0A7S7FQ30 or A0A7S7JHF6 or A0A809NF61 or A0A7S7JHK9 or A0A7S7JGR7 or A0A809N3K1 or A0A7S7FMA0 or A0A809MW03 or Acetyltransferase or A0A7S7FPK3 or A0A809NEN4 or A0A809N0G2 or C7TD59 or A0A345U3A4 or A0A7S7FQG2 or A0A7S7FPX9

27. Glycyl-L-tyrosine transport via ABC system
   H2O [cytosol] + ATP [cytosol] + Glycyl-L-tyrosine [extracellular] => ADP [cytosol] + Phosphate [cytosol] + H+ [cytosol] + Glycyl-L-tyrosine [cytosol]
   Genes: A0A7S7FQ30 or A0A7S7JHF6 or A0A809NF61 or A0A7S7JHK9 or A0A7S7JGR7 or A0A809N3K1 or A0A7S7FMA0 or A0A809MW03 or Acetyltransferase or A0A7S7FPK3 or A0A809NEN4 or A0A809N0G2 or C7TD59 or A0A345U3A4 or A0A7S7FQG2 or A0A7S7FPX9

28. maltohexaose transport via ABC system
   H2O [cytosol] + ATP [cytosol] + Maltohexaose [extracellular] => ADP [cytosol] + Phosphate [cytosol] + H+ [cytosol] + Maltohexaose [cytosol]
   Genes: A0A809MWF3

29. maltose transport via PEP:Pyr PTS
   Phosphoenolpyruvate [cytosol] + Maltose [extracellular] => Pyruvate [cytosol] + Maltose 6-phosphate [cytosol]
   Genes: A0A7S7FR66

30. Melibiose transport in via symport, reversible
   H+ [extracellular] + Melibiose [extracellular] <=> H+ [cytosol] + Melibiose [cytosol]
   Genes: A0A809N9W4

31. L-methionyl-L-alanine transport via ABC system
   H2O [cytosol] + ATP [cytosol] + L-methionyl-L-alanine [extracellular] => ADP [cytosol] + Phosphate [cytosol] + H+ [cytosol] + L-methionyl-L-alanine [cytosol]
   Genes: A0A7S7FQ30 or A0A7S7JHF6 or A0A809NF61 or A0A7S7JHK9 or A0A7S7JGR7 or A0A809N3K1 or A0A7S7FMA0 or A0A809MW03 or Acetyltransferase or A0A7S7FPK3 or A0A809NEN4 or A0A809N0G2 or C7TD59 or A0A345U3A4 or A0A7S7FQG2 or A0A7S7FPX9

32. nitrate transport via ABC system
   H2O [cytosol] + ATP [cytosol] + Nitrate [extracellular] => ADP [cytosol] + Phosphate [cytosol] + H+ [cytosol] + Nitrate [cytosol]
   Genes: A0A7S7JI92

33. phosphate transport via ABC system, EC 3.6.3.27
   H2O [cytosol] + ATP [cytosol] + Phosphate [extracellular] => ADP [cytosol] + 2 Phosphate [cytosol] + H+ [cytosol]
   Genes: A0A0J6ULP2 and A0A171JAI6 and (A0A809N6E7 or A0A7S7FRU7)

34. salicin transport via PEP:Pyr PTS
   Phosphoenolpyruvate [cytosol] + Salicin [extracellular] => Pyruvate [cytosol] + Salicin 6-phosphate [cytosol]
   Genes: A0A7S7FQQ6

35. taurine transport via ABC system, EC 3.6.3.36
   H2O [cytosol] + ATP [cytosol] + Taurine [extracellular] => ADP [cytosol] + Phosphate [cytosol] + H+ [cytosol] + Taurine [cytosol]
   Genes: Fructokinase

36. Glycoaldehydye reversible transport
   Glycolaldehyde [cytosol] <=> Glycolaldehyde [extracellular]

37. Transport of 1-keto-D-chiro-inositol
   1-Keto-D-chiro-inositol [extracellular] <=> 1-Keto-D-chiro-inositol [cytosol]

38. R-Acetoin (in) <=> R-Acetoin (out)
   R Acetoin [cytosol] <=> R Acetoin [extracellular]

39. Formate (cytop) + H+ (cytop) <=> Formate (out) + H+ (extr)
   Formate [cytosol] + H+ [cytosol] <=> Formate [extracellular] + H+ [extracellular]

40. N acetylgalactosamine PTS
   Phosphoenolpyruvate [cytosol] + N-acetyl-D-galactosamine [extracellular] => Pyruvate [cytosol] + N Acetyl D galactosamine 6 phosphate C8H16NO9P [cytosol]
   Genes: A0A809N2I5 and A0A809MT98 and A0A7S7FMC1 and A0A809N6G5

41. 1.0 Phosphoenolpyruvate (in) + 1.0 Ascorbate (out) => 1.0 Pyruvate (in) + 1.0 L-Ascorbate 6-phosphate (in)
   Ascorbate [extracellular] + Phosphoenolpyruvate [cytosol] => Pyruvate [cytosol] + L-ascorbate-6-phosphate [cytosol]
   Genes: (A0A7S7FPS9 and A0A7S7FNY9 and A0A809NDK7) or (A0A7S7JFD8 and A0A7S7FN44 and A0A809N4B1 and A0A809N2G4 and A0A7S7JFS8)

42. ATP + H2O + L-Aspartate => ADP + Orthophosphate + L-Aspartate, EC 3.6.3.21
   H2O [cytosol] + ATP [cytosol] + L-Aspartate [extracellular] => ADP [cytosol] + Phosphate [cytosol] + L-Aspartate [cytosol] + H+ [cytosol]
   Genes: (Galactokinase and A0A809N8H8 and A0A7S7FQ24) or (Galactokinase and A0A809N288 and A0A7S7FQ24)

43. choline transport via ABC system
   H2O [cytosol] + ATP [cytosol] + Choline sulfate [extracellular] => ADP [cytosol] + Phosphate [cytosol] + H+ [cytosol] + Choline sulfate [cytosol]
   Genes: A0A7S7JG58 and A0A7S7FLZ3 and A0A7S7JG81 and A0A830QBX4

44. 1.0 Glycerone (out) => 1.0 Glycerone (in)
   Dihydroxyacetone [extracellular] => Dihydroxyacetone [cytosol]
   Genes: A0A7S7FNJ5 or Ribokinase or C7T9S4 or A0A7S7FQP3

45. Galacto-N-biose transport via PTS system
   Phosphoenolpyruvate [cytosol] + Galacto-N-biose [extracellular] => Pyruvate [cytosol] + Galacto-N-biose phosphate [cytosol]
   Genes: A0A809MT98 and A0A7S7FMC1 and A0A809N6G5

46. Galacto-N-biose hydrolase, cytoplasmic, EC 3.6.3.33
   H2O + Galacto-N-biose phosphate => N-acetyl-D-galactosamine + D-Galactose 6-phosphate  (cytosol)
   Genes: A0A345U5N6 and A0A809N4D5

47. hexanesulfonate transport via ABC system
   H2O [cytosol] + ATP [cytosol] + hexanesulfonate [extracellular] => ADP [cytosol] + Phosphate [cytosol] + H+ [cytosol] + hexanesulfonate [cytosol]
   Genes: A0A7S7FPR4 and A0A7S7FPR4

48. isethionate transport via ABC system
   H2O [cytosol] + ATP [cytosol] + Isethionic acid [extracellular] => ADP [cytosol] + Phosphate [cytosol] + H+ [cytosol] + Isethionic acid [cytosol]
   Genes: A0A7S7FPR4 and A0A7S7FPR4

49. 1.0 L-Ornithine (out) + 1.0 H+ (out) => 1.0 H+ (in) + 1.0 L-Ornithine (in)
   L Ornithine [extracellular] + H+ [extracellular] => L Ornithine [cytosol] + H+ [cytosol]
   Genes: A0A7S7FNJ5 or Ribokinase or C7T9S4 or A0A7S7FQP3

50. Putrescine-ABC transport, EC 3.6.3.31
   H2O [cytosol] + ATP [cytosol] + Putrescine [extracellular] => ADP [cytosol] + Phosphate [cytosol] + H+ [cytosol] + Putrescine [cytosol]
   Genes: A0A7S7FP88 and A0A7S7FNA4

51. 1.0 D-Ribose (out) + 1.0 H+ (out) => 1.0 D-Ribose (in) + 1.0 H+ (in)
   H+ [extracellular] + D-Ribose [extracellular] => H+ [cytosol] + D-Ribose [cytosol]
   Genes: A0A809N328

52. 1.0 L-Rhamnose (out) + H+(out) => 1.0 L-Rhamnose (in) + H+ (in)
   H+ [extracellular] + L-Rhamnose [extracellular] => H+ [cytosol] + L-Rhamnose [cytosol]
   Genes: A0A809NHS1

53. 1.0 D-Sorbitol (out) + 1.0 H+ (out) => 1.0 D-Sorbitol (in) + 1.0 H+ (in)
   H+ [extracellular] + D-Sorbitol [extracellular] => H+ [cytosol] + D-Sorbitol [cytosol]
   Genes: A0A809N559

54. spermidine transport via ABC system, EC 3.6.3.31
   H2O [cytosol] + ATP [cytosol] + Spermidine [extracellular] => ADP [cytosol] + Phosphate [cytosol] + H+ [cytosol] + Spermidine [cytosol]
   Genes: A0A7S7FP88 and Transposase and A0A7S7FNA4 and A0A809MWI1

55. (S)-Lactaldehyde (in) <=> (S)-Lactaldehyde (out)
   L-Lactaldehyde [cytosol] <=> L-Lactaldehyde [extracellular]

56. 1.0 Phosphoenolpyruvate (in) + 1.0 L-Sorbose (out) => 1.0 Sorbose 1-phosphate (in) + 1.0 Pyruvate (in), EC 2.7.1.206
   Phosphoenolpyruvate [cytosol] + L Sorbose [extracellular] => Pyruvate [cytosol] + Sorbose 1-phosphate [cytosol]
   Genes: A0A7S7FPR6 and A0A7S7FPV5 and A0A7S7FR66

57. 1.0 Phosphoenolpyruvate (in) + 1.0 Sorbitol (out) => 1.0 Sorbitol 6-phosphate (in) + 1.0 Pyruvate (in), EC 2.7.1.198
   Phosphoenolpyruvate [cytosol] + D-Sorbitol [extracellular] => Pyruvate [cytosol] + D-Sorbitol 6-phosphate [cytosol]
   Genes: A0A809N1U3 and A0A7S7FR67 and A0A7S7FRB0 and A0A809N0C3

58. 1.0 Phosphoenolpyruvate (in) + 1.0 Tagatose (out) => 1.0 Tagatose 6-phosphate (in) + 1.0 Pyruvate (in)
   Phosphoenolpyruvate [cytosol] + D-Tagatose [extracellular] => Pyruvate [cytosol] + D-Tagatose 6-phosphate [cytosol]
   Genes: A0A7S7FPR6 and A0A7S7FPV5 and A0A7S7FR66

59. 1.0 Phosphoenolpyruvate (in) + 1.0 Trehalose (out) => 1.0 Trehalose 6-phosphate (in) + 1.0 Pyruvate (in), EC 3.2.1.122, 3.2.1.93
   Phosphoenolpyruvate [cytosol] + Trehalose [extracellular] => Pyruvate [cytosol] + Alpha,alpha-Trehalose 6-phosphate [cytosol]
   Genes: A0A7S7FPR6 and A0A7S7FPV5 and A0A7S7FR66

60. Salicyl alcohol (in) + H+ (in) <=> Salicyl alcohol (out) + H+ (out)
   H+ [cytosol] + 2-(Hydroxymethyl)phenol [cytosol] <=> H+ [extracellular] + 2-(Hydroxymethyl)phenol [extracellular]

61. Autoinducer 2 (in) => Autoinducer 2 (out)
   (2R,4S)-2-methyl-2,3,3,4-tetrahydroxytetrahydrofuran [cytosol] => (2R,4S)-2-methyl-2,3,3,4-tetrahydroxytetrahydrofuran [extracellular]
   Genes: A0A7S7FNJ5 or Ribokinase or C7T9S4 or A0A7S7FQP3

62. 1.0 Thiosulfate (out) <=> 1.0 Thiosulfate (in)
   Thiosulfate [extracellular] <=> Thiosulfate [cytosol]
   Genes: A0A7S7JH44 or C7TCL3

63. 1.0 Phosphoenolpyruvate (in) + 1.0 Lactose (out) => 1.0 Pyruvate (in) + 1.0 Lactose 6\-phosphate (in)
   Phosphoenolpyruvate [cytosol] + Lactose [extracellular] => Pyruvate [cytosol] + Lactose-6-phosphate [cytosol]
   Genes: (A0A830Q8B2 and A0A830Q8Q8 and A0A809N0Y2 and A0A7S7JHT8) or (A0A809N4Y6 and A0A7S7FQC0 and A0A809N0Y2 and A0A7S7JHT8)

64. Transport of cbi, EC 3.6.3.33
   Cobinamide [extracellular] <=> Cobinamide [cytosol]

65. Transport of Cytidine, EC 3.6.3.33
   Cytidine [extracellular] <=> Cytidine [cytosol]

66. import of fru_c
   H+ [extracellular] + Beta-D-fructose [extracellular] => H+ [cytosol] + Beta-D-fructose [cytosol]

67. Transport of Guanine
   Guanine [extracellular] <=> Guanine [cytosol]

68. transport of indole-3-acetate
   H+ [cytosol] + indole-3-acetate [cytosol] => H+ [extracellular] + indole-3-acetate [extracellular]

69. export of tryptophol
   tryptophol [cytosol] => tryptophol [extracellular]

70. Transport of Phenyl Lactate
   H+ [cytosol] + Phenyllactate [cytosol] => H+ [extracellular] + Phenyllactate [extracellular]

71. Transport of Thymine
   Thymine [extracellular] <=> Thymine [cytosol]

72. transport of nicotinamide
   Nicotinamide [extracellular] <=> Nicotinamide [cytosol]

73. Transport of Aminobutyric Acid
   H+ [extracellular] + 4-Aminobutanoate [extracellular] <=> H+ [cytosol] + 4-Aminobutanoate [cytosol]

74. Import of xylu_L_c
   L-Xylulose [extracellular] => L-Xylulose [cytosol]

75. Folate (out) + H+ (out) => Folate (in) + H+ (in)
   H+ [extracellular] + Folate [extracellular] => H+ [cytosol] + Folate [cytosol]

76. Oxygen (in) <=> Oxygen (out)
   O2 [cytosol] <=> O2 [extracellular]

77. Pyridoxal (in) <=> Pyridoxal (out)
   Pyridoxal [cytosol] <=> Pyridoxal [extracellular]

78. Succinate (in) + H+ (in) <=> Succinate (out) + H+ (out)
   Succinate [cytosol] + H+ [cytosol] <=> Succinate [extracellular] + H+ [extracellular]

79. Biotin transport via ABC system, EC 3.6.3.33
   H2O [cytosol] + ATP [cytosol] + Biotin [extracellular] => ADP [cytosol] + Phosphate [cytosol] + H+ [cytosol] + Biotin [cytosol]

80. cadmium transport out via ABC system, EC 3.6.3.3, 3.6.3.46
   H2O [cytosol] + ATP [cytosol] + Cadmium [cytosol] => ADP [cytosol] + Phosphate [cytosol] + H+ [cytosol] + Cadmium [extracellular]
   Genes: A0A7S7FML3

81. cobalt transport in/out via permease (no H+)
   Co2+ [cytosol] <=> Co2+ [extracellular]

82. cytosine transport in via proton symport, EC 3.6.3.33
   H+ [extracellular] + cytosine [extracellular] => H+ [cytosol] + cytosine [cytosol]
   Genes: A0A7S7FNV4

83. iron (II) transport via ABC system
   H2O [cytosol] + ATP [cytosol] + Fe2+ [extracellular] => ADP [cytosol] + Phosphate [cytosol] + H+ [cytosol] + Fe2+ [cytosol]
   Genes: A0A7S7FPS8

84. L-Fucose transport via permease
   H+ [extracellular] + L-fucose [extracellular] => H+ [cytosol] + L-fucose [cytosol]
   Genes: A0A809NAT7

85. D-galactose transport via PTS system
   Phosphoenolpyruvate [cytosol] + Beta D-Galactose [extracellular] => Pyruvate [cytosol] + D-Galactose 6-phosphate [cytosol]
   Genes: A0A7S7JGK8

86. D-glucose transport via ABC system, EC 3.6.3.17
   H2O [cytosol] + ATP [cytosol] + D-glucose [extracellular] => ADP [cytosol] + Phosphate [cytosol] + D-glucose [cytosol] + H+ [cytosol]

87. 1.0 beta-D-Glucose (out) + H+ (out) <=> 1.0 beta-D-Glucose (in) + H+(in)
   D-glucose [extracellular] + H+ [extracellular] <=> D-glucose [cytosol] + H+ [cytosol]
   Genes: A0A809N328

88. D-glucose transport via PEP:Pyr PTS
   D-glucose [extracellular] + Phosphoenolpyruvate [cytosol] => Pyruvate [cytosol] + D-Glucose 6-phosphate [cytosol]
   Genes: A0A7S7FR66

89. Glycyl-L-asparagine transport via ABC system, EC 3.6.3.33
   H2O [cytosol] + ATP [cytosol] + Glycyl-L-asparagine [extracellular] => ADP [cytosol] + Phosphate [cytosol] + H+ [cytosol] + Glycyl-L-asparagine [cytosol]
   Genes: A0A7S7FQ30 or A0A7S7JHF6 or A0A809NF61 or A0A7S7JHK9 or A0A7S7JGR7 or A0A809N3K1 or A0A7S7FMA0 or A0A809MW03 or Acetyltransferase or A0A7S7FPK3 or A0A809NEN4 or A0A809N0G2 or C7TD59 or A0A345U3A4 or A0A7S7FQG2 or A0A7S7FPX9

90. Glycyl-L-aspartate transport via ABC system, EC 3.6.3.33
   H2O [cytosol] + ATP [cytosol] + Glycyl-L-aspartate [extracellular] => ADP [cytosol] + Phosphate [cytosol] + H+ [cytosol] + Glycyl-L-aspartate [cytosol]
   Genes: A0A7S7FQ30 or A0A7S7JHF6 or A0A809NF61 or A0A7S7JHK9 or A0A7S7JGR7 or A0A809N3K1 or A0A7S7FMA0 or A0A809MW03 or Acetyltransferase or A0A7S7FPK3 or A0A809NEN4 or A0A809N0G2 or C7TD59 or A0A345U3A4 or A0A7S7FQG2 or A0A7S7FPX9

91. Glycine Reversible Transport via Proton Symport
   Glycine [extracellular] + H+ [extracellular] <=> Glycine [cytosol] + H+ [cytosol]
   Genes: Phosphoketolase

92. Transport of Inositol via Proton Symport
   H+ [extracellular] + Myo-Inositol [extracellular] <=> H+ [cytosol] + Myo-Inositol [cytosol]

93. L-lysine reversible transport via proton symport
   L-Lysine [extracellular] + H+ [extracellular] <=> L-Lysine [cytosol] + H+ [cytosol]

94. D-mannose transport via PEP:Pyr PTS
   Phosphoenolpyruvate [cytosol] + D-Mannose [extracellular] => Pyruvate [cytosol] + D-Mannose 6-phosphate [cytosol]
   Genes: A0A809NDN5 or A0A7S7JHP5 or A0A809MWG4 or A0A809MUE7

95. manganese transport in via proton symport, EC 3.6.3.35
   H+ [extracellular] + Mn2+ [extracellular] => H+ [cytosol] + Mn2+ [cytosol]
   Genes: A0A7S7FQQ3

96. L-proline transport via ABC system
   H2O [cytosol] + ATP [cytosol] + L-Proline [extracellular] => ADP [cytosol] + Phosphate [cytosol] + H+ [cytosol] + L-Proline [cytosol]

97. riboflavin transport in via proton symport reversible
   H+ [extracellular] + Riboflavin [extracellular] <=> H+ [cytosol] + Riboflavin [cytosol]
   Genes: A0A809N830

98. L-serine reversible transport via proton symport
   L-Serine [extracellular] + H+ [extracellular] <=> L-Serine [cytosol] + H+ [cytosol]
   Genes: Phosphoketolase

99. Thiamine Transport in via Proton Antiport
   H+ [cytosol] + Thiamin [extracellular] <=> H+ [extracellular] + Thiamin [cytosol]
   Genes: A0A7S7FNV4

100. xanthine transport in via proton symport
   H+ [extracellular] + Xanthine [extracellular] => H+ [cytosol] + Xanthine [cytosol]

101. indole-3-pyruvate to indole-3-acetaldehyde, EC 4.1.1.43, 4.1.1.74
   H+ + indole-3-pyruvate <=> CO2 + indole-3-acetaldehyde  (cytosol)
   Genes: A0A7S7FMK2

102. 1.0 Adenine (out) + 1.0 H+ (out) => 1.0 Adenine (in) + 1.0 H+ (in)
   H+ [extracellular] + Adenine [extracellular] => H+ [cytosol] + Adenine [cytosol]
   Genes: A0A7S7FLY0

103. ATP + H2O + Cobalamin => ADP + Orthophosphate + Cobalamin, EC 3.6.3.33
   H2O [cytosol] + ATP [cytosol] + Cob(I)alamin [extracellular] => ADP [cytosol] + Phosphate [cytosol] + H+ [cytosol] + Cob(I)alamin [cytosol]
   Genes: A0A809N9X2

104. 1.0 Citrate (out) + 1.0 H+ (out) <=> 1.0 Citrate (in) + 1.0 H+ (in)
   H+ [extracellular] + Citrate [extracellular] <=> H+ [cytosol] + Citrate [cytosol]
   Genes: A0A809MZY6

105. L-carnitine transport via ABC system
   H2O [cytosol] + ATP [cytosol] + L-Carnitine [extracellular] => ADP [cytosol] + Phosphate [cytosol] + H+ [cytosol] + L-Carnitine [cytosol]
   Genes: A0A7S7JG58 and A0A7S7FLZ3 and A0A7S7JG81 and A0A830QBX4

106. 1.0 H2O (in) + 1.0 L-Cysteine (in) + 1.0 ATP (in) => 1.0 L-Cysteine (out) + 1.0 ADP (in) + 1.0 Orthophosphate (in), EC 3.6.3.33
   H2O [cytosol] + ATP [cytosol] + L-Cysteine [cytosol] <=> ADP [cytosol] + Phosphate [cytosol] + H+ [cytosol] + L-Cysteine [extracellular]
   Genes: (A0A7S7FPS9 and A0A7S7FNY9 and A0A809NDK7) or (A0A7S7JFD8 and A0A7S7FN44 and A0A809N4B1 and A0A809N2G4 and A0A7S7JFS8)

107. 1.0 Deoxyadenosine (out) => 1.0 Deoxyadenosine (in)
   Deoxyadenosine [extracellular] => Deoxyadenosine [cytosol]
   Genes: A0A7S7FNN2

108. 1.0 Deoxycytidine (out) => 1.0 Deoxycytidine (in)
   Deoxycytidine [extracellular] => Deoxycytidine [cytosol]
   Genes: A0A7S7FNN2

109. 1.0 Deoxyguanosine (out) => 1.0 Deoxyguanosine (in)
   Deoxyguanosine [extracellular] => Deoxyguanosine [cytosol]
   Genes: A0A7S7FNN2

110. 1.0 Deoxyuridine (out) => 1.0 Deoxyuridine (in)
   Deoxyuridine [extracellular] => Deoxyuridine [cytosol]
   Genes: A0A7S7FNN2

111. 1.0 Phosphoenolpyruvate (in) + 1.0 beta-D-Fructose (out) => 1.0 D-Fructose 1-phosphate (in) + 1.0 Pyruvate (in)
   Phosphoenolpyruvate [cytosol] + Beta-D-fructose [extracellular] => Pyruvate [cytosol] + D-Fructose 1-phosphate [cytosol]
   Genes: (A0A830Q8B2 and A0A830Q8Q8 and A0A809N0Y2 and A0A7S7JHT8) or (A0A809N4Y6 and A0A7S7FQC0 and A0A809N0Y2 and A0A7S7JHT8)

112. 1.0 L-Glutamate (out) + 1.0 H+ (out) => 1.0 L-Glutamate (in) + 1.0 H+ (in)
   H+ [extracellular] + D-Glutamate [extracellular] => H+ [cytosol] + D-Glutamate [cytosol]
   Genes: A0A7S7FMQ3

113. ATP + H2O + L-Glutamate => ADP + Orthophosphate + L-Glutamate, EC 3.6.3.21
   H2O [cytosol] + ATP [cytosol] + L-Glutamate [extracellular] => ADP [cytosol] + Phosphate [cytosol] + L-Glutamate [cytosol] + H+ [cytosol]
   Genes: (Galactokinase and A0A809N8H8 and A0A7S7FQ24) or (Galactokinase and A0A809N288 and A0A7S7FQ24)

114. ATP + H2O + L-Histidine => ADP + Orthophosphate + L-Histidine, EC 3.6.3.21
   H2O [cytosol] + ATP [cytosol] + L-Histidine [extracellular] => ADP [cytosol] + Phosphate [cytosol] + H+ [cytosol] + L-Histidine [cytosol]

115. 1.0 L-Histidine (out) + 1.0 H+ (out) => 1.0 L-Histidine (in) + 1.0 H+ (in)
   H+ [extracellular] + L-Histidine [extracellular] => H+ [cytosol] + L-Histidine [cytosol]
   Genes: A0A7S7JGP5

116. Maltotriose transport via ABC system, EC 3.6.3
   H2O [cytosol] + ATP [cytosol] + maltotriose [extracellular] => ADP [cytosol] + Phosphate [cytosol] + H+ [cytosol] + maltotriose [cytosol]
   Genes: A0A809MWF3

117. manganese transport via ABC system, EC 3.6.3.35
   H2O [cytosol] + ATP [cytosol] + Mn2+ [extracellular] => ADP [cytosol] + Phosphate [cytosol] + H+ [cytosol] + Mn2+ [cytosol]
   Genes: A0A809NE47 and A0A809N0U8 and A0A7S7JHI6

118. 1.0 Nicotinate (out) <=> 1.0 Nicotinate (in), EC 3.6.3.33
   Nicotinate [extracellular] <=> Nicotinate [cytosol]
   Genes: A0A809N574

119. 1.0 L-Proline (out) + 1.0 H+ (out) => 1.0 L-Proline (in) + 1.0 H+ (in)
   H+ [extracellular] + L-Proline [extracellular] => H+ [cytosol] + L-Proline [cytosol]
   Genes: A0A7S7JGP5

120. L-Phenylalanine (out) + H+ (out) => L-Phenylalanine (in) + H+ (in)
   L-Phenylalanine [extracellular] + H+ [extracellular] => L-Phenylalanine [cytosol] + H+ [cytosol]
   Genes: Ribokinase

121. L-Tyrosine (out) + H+ (out) => L-Tyrosine (in) + H+ (in)
   H+ [extracellular] + L-Tyrosine [extracellular] => H+ [cytosol] + L-Tyrosine [cytosol]
   Genes: Ribokinase

122. 1.0 L-Alanine (out) + 1.0 H+ (out) => 1.0 L-Alanine (in) + 1.0 H+ (in)
   L-Alanine [extracellular] + H+ [extracellular] => L-Alanine [cytosol] + H+ [cytosol]
   Genes: A0A809NAY7

123. 1.0 L-Aspartate (out) + 1.0 H+ (out) => 1.0 L-Aspartate (in) + 1.0 H+ (in)
   L-Aspartate [extracellular] + H+ [extracellular] => L-Aspartate [cytosol] + H+ [cytosol]
   Genes: A0A7S7FNJ5 or Ribokinase or C7T9S4 or A0A7S7FQP3

124. 1.0 L-Arginine (out) + 1.0 H+ (out) => 1.0 L-Arginine (in) + 1.0 H+ (in)
   L-Arginine [extracellular] + H+ [extracellular] => L-Arginine [cytosol] + H+ [cytosol]
   Genes: A0A7S7FNP6

125. 1.0 L-Asparagine (out) + 1.0 H+ (out) => 1.0 L-Asparagine (in) + 1.0 H+ (in)
   H+ [extracellular] + L-Asparagine [extracellular] => H+ [cytosol] + L-Asparagine [cytosol]
   Genes: A0A7S7FNJ5 or Ribokinase or C7T9S4 or A0A7S7FQP3

126. 1.0 L-Threonine (out) + 1.0 H+ (out) => 1.0 L-Threonine (in) + 1.0 H+ (in)
   H+ [extracellular] + L-Threonine [extracellular] => H+ [cytosol] + L-Threonine [cytosol]
   Genes: A0A809N7W9

127. 1.0 D-Aspartate (out) + 1.0 H+ (out) => 1.0 D-Aspartate (in) + 1.0 H+ (in)
   H+ [extracellular] + D-Aspartate [extracellular] => H+ [cytosol] + D-Aspartate [cytosol]
   Genes: A0A7S7FNJ5 or Ribokinase or C7T9S4 or A0A7S7FQP3

128. 1.0 H2O (in) + 1.0 ATP (in) + 1.0 L-Tryptophan (out) => 1.0 ADP (in) + 1.0 Orthophosphate (in) + 1.0 L-Tryptophan (in)
   H2O [cytosol] + ATP [cytosol] + L-Tryptophan [extracellular] => ADP [cytosol] + Phosphate [cytosol] + L-Tryptophan [cytosol] + H+ [cytosol]
   Genes: A0A7S7FR66

129. 1.0 H2O (in) + 1.0 D-Glutamate (out) + 1.0 ATP (in) => 1.0 D-Glutamate (in) + 1.0 ADP (in) + 1.0 Orthophosphate (in)
   H2O [cytosol] + ATP [cytosol] + D-Glutamate [extracellular] => ADP [cytosol] + Phosphate [cytosol] + H+ [cytosol] + D-Glutamate [cytosol]
   Genes: (A0A7S7FPS9 and A0A7S7FNY9 and A0A809NDK7) or (A0A7S7JFD8 and A0A7S7FN44 and A0A809N4B1 and A0A809N2G4 and A0A7S7JFS8)

130. 1.0 H2O (in) + 1.0 ATP (in) + 1.0 L-Alanine (out) => 1.0 L-Alanine (in) + 1.0 ADP (in) + 1.0 Orthophosphate (in)
   H2O [cytosol] + ATP [cytosol] + L-Alanine [extracellular] => ADP [cytosol] + Phosphate [cytosol] + L-Alanine [cytosol] + H+ [cytosol]
   Genes: (A0A7S7FPS9 and A0A7S7FNY9 and A0A809NDK7) or (A0A7S7JFD8 and A0A7S7FN44 and A0A809N4B1 and A0A809N2G4 and A0A7S7JFS8)

131. 1.0 H2O (in) + 1.0 ATP (in) + 1.0 L-Threonine (out) => 1.0 L-Threonine (in) + 1.0 ADP (in) + 1.0 Orthophosphate (in)
   H2O [cytosol] + ATP [cytosol] + L-Threonine [extracellular] => ADP [cytosol] + Phosphate [cytosol] + H+ [cytosol] + L-Threonine [cytosol]
   Genes: (A0A7S7FPS9 and A0A7S7FNY9 and A0A809NDK7) or (A0A7S7JFD8 and A0A7S7FN44 and A0A809N4B1 and A0A809N2G4 and A0A7S7JFS8)

132. Transport of Fumerate
   4 H+ [extracellular] + 2 Fumarate [extracellular] <=> 4 H+ [cytosol] + 2 Fumarate [cytosol]

133. Secretion of L-lactate
   H+ [cytosol] + L-Lactate [cytosol] => H+ [extracellular] + L-Lactate [extracellular]

134. I3A Secretion (no gene)
   Indole-3-Carboxaldehyde [cytosol] => Indole-3-Carboxaldehyde [extracellular]

135. Acetate (in) + H+ (in) <=> Acetate (out) + H+ (out)
   Acetate [cytosol] + H+ [cytosol] <=> Acetate [extracellular] + H+ [extracellular]

136. 1.0 L-Cystine (out) + 1.0 H+ (out) => 1.0 H+ (in) + 1.0 L-Cystine (in)
   H+ [extracellular] + L Cystine [extracellular] => H+ [cytosol] + L Cystine [cytosol]
   Genes: A0A7S7FNJ5 or Ribokinase or C7T9S4 or A0A7S7FQP3

137. L-Tryptophan (out) + H+ (out) => L-Tryptophan (in) + H+ (in)
   L-Tryptophan [extracellular] + H+ [extracellular] => L-Tryptophan [cytosol] + H+ [cytosol]
   Genes: Ribokinase